Phosphonate and phosphinate metabolism - Pseudonocardia sp. DSM 110487
KEGG pathway psds00440
Organism: Pseudonocardia sp. DSM 110487 (Prokaryotes > Bacteria > Actinomycetota > Pseudonocardia)
Genes are placed on KEGG's reference pathway by orthology. The organism may not use every step.
Only part of this genome's gene assignments is listed here.
Class: Metabolism > Metabolism of other amino acids

Reactions
* N-Monomethyl-2-aminoethylphosphonate => Phosphonoacetaldehyde. N-Monomethyl-2-aminoethylphosphonate + Oxygen + H2O <=> Phosphonoacetaldehyde + Methylamine + Hydrogen peroxide (R13384, EC 1.5.3.27). Catalysed by 2-(methylaminoethyl)phosphonate oxidase: K1T35_31820.
* 2-Aminoethylphosphonate => Phosphonoacetaldehyde. 2-Aminoethylphosphonate + Oxygen + H2O <=> Phosphonoacetaldehyde + Ammonia + Hydrogen peroxide (R13389, EC 1.5.3.27). Catalysed by 2-(methylaminoethyl)phosphonate oxidase: K1T35_31820.
